Pentose and glucuronate interconversions in Limosilactobacillus reuteri
Subsystem of Lactobacillus reuteri strain 103v (Tjmoutinho/Lactobacillus), a genome-scale metabolic model of Limosilactobacillus reuteri. It holds 10 reactions and 14 genes.
The model file names no subsystems; reactions are grouped by the subsystem or pathway that their identifiers have in BiGG, VMH, KEGG or MetaCyc, so a group may be only a fragment of its pathway.

reaction | equation | compartment | EC | gene rule | PMID
ATP:D-ribulose 5-phosphotransferase | ATP + D-Ribulose <-> ADP + H+ + D-Ribulose5-phosphate | cytosol | 2.7.1.16, 2.7.1.47 | 1598_._344_._peg_._1302 or 1598_._344_._peg_._741 | -
D-xylose aldose-ketose-isomerase | Xylose <-> D-Lyxulose | cytosol | 5.3.1.5 | 1598_._344_._peg_._1356 or 1598_._344_._peg_._1366 | -
ATP:D-xylulose 5-phosphotransferase | ATP + D-Lyxulose <-> ADP + H+ + D-Xylulose5-phosphate | cytosol | 2.7.1.17 | 1598_._344_._peg_._1355 | -
L-ribulose-5-phosphate 4-epimerase | L-ribulose-5-phosphate <-> D-Xylulose5-phosphate | cytosol | 5.1.3.4 | 1598_._344_._peg_._1301 | -
UTP:alpha-D-glucose-1-phosphate uridylyltransferase | UTP + Glucose-1-phosphate <-> PPi + UDP-glucose | cytosol | 2.7.7.9 | 1598_._344_._peg_._434 | -
L-Arabitol:NADP+ 1-oxidoreductase | NADP + L-Lyxitol <-> NADPH + H+ + L-Arabinose | cytosol | 1.1.1.21 | 1598_._344_._peg_._1298 or 1598_._344_._peg_._1890 or 1598_._344_._peg_._2126 or 1598_._344_._peg_._983 | -
L-Arabinose aldose-ketose-isomerase | L-Arabinose <-> L-Ribulose | cytosol | 5.3.1.4 | 1598_._344_._peg_._1300 | -
ATP:L-ribulose 5-phosphotransferase | ATP + L-Ribulose <-> ADP + H+ + L-ribulose-5-phosphate | cytosol | 2.7.1.16 | 1598_._344_._peg_._1302 | -
L-ribulose-5-phosphate 3-epimerase | L-ribulose-5-phosphate <-> L-Xylulose 5-phosphate | cytosol | 5.-.-.-, 5.1.3.1, 5.1.3.22 | 1598_._344_._peg_._2209 | -
L-xylulose 1-phosphate glycolaldehyde-lyase (glycerone-phosphate-forming) | L-Xylulose 1-phosphate <-> Glycerone-phosphate + Glycolaldehyde | cytosol | 4.1.2.19 | 1598_._344_._peg_._970 | -